AGORA2 Bacillus cereus VD146: Aminosugar metabolism
Organism: Bacillus cereus VD146
14 reactions and 31 genes.

- N-acetyl-D-glucosamine 6-phosphate(2-) <=> N-Acetyl-D-glucosamine 1-phosphate in the cytosol. Phosphoacetylglucosamine Mutase (EC 5.4.2.3), encoded by IK1_RS19765 or WP_002014935.1.
- N-Acetyl-D-glucosamine 1-phosphate + H+ + UTP => Diphosphate + UDP-N-acetyl-alpha-D-glucosamine(2-) in the cytosol. UDP-N-Acetylglucosamine Diphosphorylase (EC 2.7.7.23), encoded by 1053236.3.21_5_4.peg.
- UDP-N-acetyl-alpha-D-glucosamine(2-) <=> UDP-N-acetyl-D-mannosamine in the cytosol. UDP-N-acetylglucosamine 2-epimerase (EC 5.1.3.14), encoded by IK1_RS25040 or WP_016121086.1 or IK1_RS25355 or WP_002034751.1.
- UDP-N-acetyl-D-mannosamine + Undecaprenyl diphospho N-acetyl-glucosamine <=> N-Acetyl-beta-D-mannosaminyl-1,4-N-acetyl-D- glucosaminyldiphosphoundecaprenol + H+ + UDP in the cytosol. beta-1,4-N-acetylmannosaminyltransferase (EC 2.4.1.187), encoded by IK1_RS26120.
- H2O + 2 NAD+ + UDP-N-acetyl-D-mannosamine => 3 H+ + 2 NADH + UDP-N-acetyl-D-mannosaminouronate in the cytosol. UDP-N-acetyl-D-mannosamine oxidoreductase (EC 1.1.1.336), encoded by IK1_RS25370.
- H2O + UDP-N-acetyl-alpha-D-glucosamine(2-) <=> N-acetyl-D-mannosamine + H+ + UDP in the cytosol. UDP-N-acetyl-D-glucosamine 2-epimerase (Hydrolysis) (EC 3.2.1.183, 5.1.3.14, 5.1.3.7), encoded by WP_016121086.1 or IK1_RS25040 or WP_002034751.1 or IK1_RS25355.
- N-acetyl-D-mannosamine + ATP => N-acetyl-D-mannosamine 6-phosphate(2-) + ADP + H+ in the cytosol. N-Acetyl-D-Mannosamine Kinase (EC 2.7.1.60), encoded by IK1_RS29170.
- UDP-N-acetyl-alpha-D-glucosamine(2-) <=> UDP-N-acetyl-D-galactosamine(2-) in the cytosol. UDP-N-Acetylglucosamine 4-Epimerase (EC 5.1.3.7), encoded by WP_002125175.1 or WP_016121416.1 or IK1_RS17795 or IK1_RS15965 or IK1_RS26265 or WP_002086991.1 or IK1_RS26290 or IK1_RS06005 or IK1_RS00810.
- Phosphoenolpyruvate + UDP-N-acetyl-alpha-D-glucosamine(2-) <=> phosphate + UDP-N-acetyl-3-O-(1-carboxyvinyl)-D-glucosamine in the cytosol. UDP-N-acetylglucosamine 1-carboxyvinyltransferase (EC 2.5.1.7), encoded by WP_002034893.1 or IK1_RS25475 or WP_002068497.1 or IK1_RS25720.
- N-acetyl-D-glucosamine 6-phosphate(2-) + H2O => Acetate + D-Glucosamine 6-phosphate in the cytosol. N-Acetylglucosamine-6-Phosphate Deacetylase (EC 3.5.1.25), encoded by WP_002088433.1 or IK1_RS19595.
- D-Glucosamine 6-phosphate + H2O => D-Fructose 6-phosphate + Ammonium in the cytosol. Glucosamine-6-Phosphate Deaminase (EC 3.5.99.6), encoded by IK1_RS19590 or WP_002033913.1.
- D-Fructose 6-phosphate + L-glutamine => D-Glucosamine 6-phosphate + L-glutamate in the cytosol. Glutamine-Fructose-6-Phosphate Transaminase (EC 2.6.1.16), encoded by 1053236.3.128.peg.
- CDPglucose => CDP-4-dehydro-6-deoxy-D-glucose + H2O in the cytosol. CDPglucose 4,6-hydro-lyase (EC 4.2.1.45), encoded by IK1_RS15955 or (WP_002033512.1 or IK1_RS17195).
- UDP-glucosamine <=> UDP-galactosamine in the cytosol. UDPglucosamine 4-epimerase, encoded by IK1_RS00810 or IK1_RS06005 or IK1_RS26265 or WP_002086991.1 or IK1_RS26290 or WP_016121416.1 or WP_002125175.1 or IK1_RS15965 or IK1_RS17795.

Genes: IK1_RS19765, WP_002014935.1, WP_002088433.1, IK1_RS19595, IK1_RS29170, IK1_RS15955, WP_002033512.1, IK1_RS17195, IK1_RS00810, IK1_RS06005, IK1_RS26265, WP_002086991.1, IK1_RS26290, WP_016121416.1, WP_002125175.1, IK1_RS15965, IK1_RS17795, IK1_RS19590, WP_002033913.1, 1053236.3.128.peg, IK1_RS26120, IK1_RS25370, IK1_RS25040, WP_016121086.1, IK1_RS25355, WP_002034751.1, WP_002034893.1, IK1_RS25475, WP_002068497.1, IK1_RS25720, 1053236.3.21_5_4.peg